One subsystem of 726.440 (emmamglass/Bacterial_Pathogens_GENRE_Database), a genome-scale metabolic model of Haemophilus haemolyticus: 4 reactions and 1 gene.
The model file names no subsystems; reactions are grouped by the subsystem or pathway that their identifiers have in BiGG, VMH, KEGG or MetaCyc, so a group may be only a fragment of its pathway.
Identifiers like kphy:AOZ06_24390 are KEGG genes, often of other species, which seem to stand in for this genome's matching genes.

1. 4-isopropenyl-7-methyloxepan-2-one lactonohydrolase, EC 3.1.1.83
   (4S,7R)-4-Isopropenyl-7-methyl-2-oxo-oxepanone + H2O => (3S)-6-Hydroxy-3-isopropenyl-heptanoate + H+  (cytosol)
   Genes: kphy:AOZ06_24390

2. Monoterpene Epsilon-Lactone Hydrolase, EC 3.1.1.83
   (3S,6S)-6-Isopropenyl-3-methyl-2-oxo-oxepanone => (5S)-6-Hydroxy-5-isopropenyl-2-methylhexanoate  (cytosol)
   Genes: kphy:AOZ06_24390

3. Monoterpene Epsilon-Lactone Hydrolase, EC 3.1.1.83
   (4R,7R)-4-Isopropenyl-7-methyl-2-oxo-oxepanone => (3R)-6-Hydroxy-3-isopropenyl-heptanoate  (cytosol)
   Genes: kphy:AOZ06_24390

4. Isopropenylmethyloxepan-2-One Lactonohydrolase, EC 3.1.1.83
   (3S,6R)-6-Isopropenyl-3-methyl-2-oxo-oxepanone => (5R)-6-Hydroxy-5-isopropenyl-2-methylhexanoate  (cytosol)
   Genes: kphy:AOZ06_24390

Subsystem: Limonene and pinene degradation